Path2Models BMID000000142029: Xylene degradation
Organism: Shewanella baltica (strain OS678)
3 reactions and 5 genes.
The model assigns no subsystems; reactions are grouped by the KEGG pathway of their KEGG reaction, so a group may be only a fragment of its pathway. Arrows are two-way because the pipeline did not curate directions.

- H(+) + NADH(2-) + acetyl-CoA(4-) <-> CoA + acetaldehyde + NAD(+) in the intracellular. acetaldehyde:NAD+ oxidoreductase (CoA-acetylating) (EC 1.2.1.10), encoded by adhE [Sbal678_1994] or MetaCyc_GJDB_274_MONOMER or MetaCyc_GJDB_1072_MONOMER or MetaCyc_GJDB_1095_MONOMER or MetaCyc_GJDB_1249_MONOMER.
- 2-Hydroxy-cis-hex-2,4-dienoate + H2O <-> 4-hydroxy-2-oxohexanoate in the intracellular. R05297 (EC 4.2.1.132, 4.2.1.80), no gene assigned.
- pyruvate + propanal <-> 4-hydroxy-2-oxohexanoate in the intracellular. R05298 (EC 4.1.3.-, 4.1.3.39), no gene assigned.